Glycerophospholipid metabolism in Pseudomonas aeruginosa
Subsystem of Pseudomonas_aeruginosa_T6313_SEED_model (liaochen1988/Source_code_for_Pseudomonas_Metabolomics_Paper), a genome-scale metabolic model of Pseudomonas aeruginosa. It holds 9 reactions and 13 genes.
The model file names no subsystems; reactions are grouped by the subsystem or pathway that their identifiers have in BiGG, VMH, KEGG or MetaCyc, so a group may be only a fragment of its pathway.

- H2O + Serine phosphoethanolamine ⇌ L-Serine + H+ + Phosphoethanolamine in the cytosol_0. Serine-phosphoethanolamine ethanolaminephosphohydrolase (EC 3.1.4.13), encoded by fig|287.6629.peg.5929.
- CTP + Phosphoethanolamine ⇌ PPi + CDPethanolamine in the cytosol_0. CTP:ethanolamine-phosphate cytidylyltransferase (EC 2.7.7.14), encoded by fig|287.6629.peg.5876 or fig|287.6629.peg.1073.
- H2O + Glycerophosphocholine → H+ + Glycerol-3-phosphate + Choline in the cytosol_0. sn-Glycero-3-phosphocholine glycerophosphohydrolase (EC 3.1.4.2, 3.1.4.46), encoded by fig|287.6629.peg.2155 or fig|287.6629.peg.5744.
- NADP + Glycerol-3-phosphate ⇌ NADPH + H+ + Glycerone-phosphate in the cytosol_0. sn-Glycerol-3-phosphate:NADP+ 2-oxidoreductase (EC 1.1.1.94), encoded by fig|287.6629.peg.4082 or fig|287.6629.peg.4082.
- NAD + Glycerol-3-phosphate ⇌ NADH + H+ + Glycerone-phosphate in the cytosol_0. sn-Glycerol-3-phosphate:NAD+ 2-oxidoreductase (EC 1.1.1.8, 1.1.1.94), encoded by fig|287.6629.peg.4082 or fig|287.6629.peg.4082.
- FAD + H+ + Glycerol-3-phosphate ⇌ Glycerone-phosphate + FADH2 in the cytosol_0. sn-Glycerol-3-phosphate:(acceptor) 2-oxidoreductase (EC 1.1.5.3, 1.1.99.5), encoded by (fig|287.6629.peg.2119 or fig|287.6629.peg.1533) or fig|287.6629.peg.5954.
- Sterol + Lecithin ⇌ 2-Lysolecithin + Steryl ester in the cytosol_0. Phosphatidylcholine:sterol O-acyltransferase (EC 2.3.1.43), encoded by fig|287.6629.peg.588.
- H2O + Glycerophosphoethanolamine → H+ + Glycerol-3-phosphate + Aminoethanol in the cytosol_0. sn-Glycero-3-phosphoethanolamine glycerophosphohydrolase (EC 3.1.4.2, 3.1.4.46), encoded by fig|287.6629.peg.2155 or fig|287.6629.peg.5744.
- Aminoethanol → NH3 + Acetaldehyde in the cytosol_0. ethanolamine ammonia lyase acetaldehyde forming (EC 4.3.1.7), encoded by fig|287.6629.peg.1056 or fig|287.6629.peg.1055 or fig|287.6629.peg.2779.

Genes: fig|287.6629.peg.1056, fig|287.6629.peg.1055, fig|287.6629.peg.2779, fig|287.6629.peg.4082, fig|287.6629.peg.5929, fig|287.6629.peg.2155, fig|287.6629.peg.5744, fig|287.6629.peg.588, fig|287.6629.peg.5876, fig|287.6629.peg.1073, fig|287.6629.peg.2119, fig|287.6629.peg.1533, fig|287.6629.peg.5954